GFM_TBepimetabat2973_SEED_model (celawson87/reverseEcology): One carbon pool by folate
Organism: an organism or community that the file does not name
4 reactions and 2 genes.
The model file names no subsystems; reactions are grouped by the subsystem or pathway that their identifiers have in BiGG, VMH, KEGG or MetaCyc, so a group may be only a fragment of its pathway.

reaction | equation | compartment | EC | gene rule | PMID
rxn00910_c0: 5-methyltetrahydrofolate:NADP+ oxidoreductase | NADP + 5-Methyltetrahydrofolate <-> H+ + 5-10-Methylenetetrahydrofolate + NADPH | cytosol_0 | 1.7.99.5 | kb|g.236053.CDS.285 | -
rxn04954_c0: 5-methyltetrahydrofolate:NAD+ oxidoreductase | 5-Methyltetrahydrofolate + NAD <-> H+ + NADH + 5-10-Methylenetetrahydrofolate | cytosol_0 | 1.5.1.20 | kb|g.236053.CDS.285 | -
rxn00907_c0: 5,10-methylenetetrahydrofolate:NADP+ oxidoreductase | NADP + 5-10-Methylenetetrahydrofolate <-> 5-10-Methenyltetrahydrofolate + NADPH | cytosol_0 | 1.5.1.5 | kb|g.236053.CDS.283 and kb|g.236053.CDS.283 | -
rxn01211_c0: 5,10-Methenyltetrahydrofolate 5-hydrolase(decyclizing) | H2O + 5-10-Methenyltetrahydrofolate <-> 10-Formyltetrahydrofolate + H+ | cytosol_0 | 3.5.4.9 | kb|g.236053.CDS.283 and kb|g.236053.CDS.283 | -